Nucleotide interconversion in Bacteroides fragilis NCTC 9343
Subsystem of AGORA 1.03 Bacteroides fragilis NCTC 9343, a genome-scale metabolic model of Bacteroides fragilis NCTC 9343. It holds 66 reactions and 33 genes.

reaction | equation | compartment | EC | gene rule | PMID
23PDE2: 2,3-Cyclic UMP 3-nucleotidohydrolase | 2,3-cyclic UMP(1-) + Water -> 3-UMP(2-) + proton | cytosol | - | 6666666.58860.peg.3563 or 6666666.58860.peg.2916 or 6666666.58860.peg.1890 | -
23PDE4: 2,3-Cyclic CMP 3-nucleotidohydrolase | 2,3-Cyclic CMP + Water -> 3-cmp + proton | cytosol | - | 6666666.58860.peg.3563 or 6666666.58860.peg.2916 or 6666666.58860.peg.1890 | -
23PDE7: 2,3-Cyclic AMP 3-nucleotidohydrolase | 2,3-Cyclic AMP + Water -> 3-AMP(2-) + proton | cytosol | - | 6666666.58860.peg.3563 or 6666666.58860.peg.2916 or 6666666.58860.peg.1890 | -
23PDE9: 2,3-Cyclic GMP 3-nucleotidohydrolase | 2,3-Cyclic GMP + Water -> 3-GMP + proton | cytosol | - | 6666666.58860.peg.3563 or 6666666.58860.peg.2916 or 6666666.58860.peg.1890 | -
ADK1: Adenylate Kinase | AMP + ATP <-> 2 ADP | cytosol | 2.7.4.3 | 6666666.58860.peg.1040 | -
ADK2: adenylate kinase (Inorganic triphosphate) | AMP + triphosphate(5-) <-> ADP + Diphosphate | cytosol | 2.7.4.3 | 6666666.58860.peg.1040 | -
ADK3: Adentylate Kinase (GTP) | AMP + GTP <-> ADP + GDP | cytosol | 2.7.4.10, 2.7.4.4 | 6666666.58860.peg.1040 | -
ADPRDP: ADPribose Diphosphatase | ADPribose + Water -> AMP + 2 proton + alpha-D-Ribose 5-phosphate | cytosol | 3.6.1.13 | 6666666.58860.peg.4304 | -
ADSELK: Adenylyl-Selenate Kinase | Adenylylselenate + ATP -> 3-Phosphoadenylylselenate + ADP + proton | cytosol | 2.7.1.25 | 6666666.58860.peg.1668 | -
ADSS: Adenylosuccinate Synthase | L-aspartate(1-) + GTP + IMP -> N6-(1,2-Dicarboxyethyl)-AMP + GDP + 2 proton + hydrogenphosphate | cytosol | 6.3.4.4 | 6666666.58860.peg.3385 | -
AMPN: AMP nucleosidase | AMP + Water -> Adenine + alpha-D-Ribose 5-phosphate | cytosol | 3.2.2.4 | 6666666.58860.peg.2546 | -
PUNP1: Purine-Nucleoside Phosphorylase (Adenosine) | Adenosine + hydrogenphosphate <-> Adenine + alpha-D-Ribose 1-phosphate | cytosol | 2.4.2.1 | 6666666.58860.peg.1140 or 6666666.58860.peg.3419 | -
PUNP7: Purine-Nucleoside Phosphorylase (Xanthosine) | hydrogenphosphate + xanthosine <-> alpha-D-Ribose 1-phosphate + Xanthine | cytosol | 2.4.2.-, 2.4.2.1 | 6666666.58860.peg.1140 or 6666666.58860.peg.3419 | -
BPNT: 3, 5-Bisphosphate Nucleotidase | Water + adenosine 3,5-bismonophosphate(4-) -> AMP + hydrogenphosphate | cytosol | 3.1.3.7, 3.1.3.97 | 6666666.58860.peg.1666 | -
CYTDK1: ATPcytidine 5-Phosphotransferase | ATP + Cytidine -> ADP + CMP + proton | cytosol | 2.7.1.213, 2.7.1.48 | 6666666.58860.peg.3148 or 6666666.58860.peg.4366 | -
CYTDK2: cytidine kinase (GTP) | Cytidine + GTP -> CMP + GDP + proton | cytosol | 2.7.1.213, 2.7.1.48 | 6666666.58860.peg.3148 or 6666666.58860.peg.4366 | -
CYTK1: Cytidylate Kinase (CMP) | ATP + CMP <-> ADP + CDP | cytosol | 2.7.4.14, 2.7.4.25 | 6666666.58860.peg.3763 or 6666666.58860.peg.3705 | -
ADK5: adenylate kinase (CTP) | AMP + CTP <-> ADP + CDP | cytosol | - | 6666666.58860.peg.1040 | -
NDPK3: Nucleoside-Diphosphate Kinase (ATP:CDP) | ATP + CDP <-> ADP + CTP | cytosol | 2.7.4.6 | 6666666.58860.peg.3915 | -
RNTR3: ribonucleoside-triphosphate reductase (CTP) | CTP + Reduced thioredoxin -> dCTP + Water + Oxidized thioredoxin | cytosol | 1.17.4.2 | 6666666.58860.peg.3650 | -
ADK8: adenylate kinase (dCTP) | AMP + dCTP <-> ADP + dCDP | cytosol | - | 6666666.58860.peg.1040 | -
CYTK2: Cytidylate Kinase (dCMP) | ATP + dCMP <-> ADP + dCDP | cytosol | 2.7.4.13, 2.7.4.14, 2.7.4.25 | 6666666.58860.peg.3763 or 6666666.58860.peg.3705 | -
NDPK7: Nucleoside-Diphosphate Kinase (ATP:dCDP) | ATP + dCDP <-> ADP + dCTP | cytosol | 2.7.4.6 | 6666666.58860.peg.3915 | -
RNDR3: Ribonucleoside-Diphosphate Reductase (CDP) | CDP + Reduced thioredoxin -> dCDP + Water + Oxidized thioredoxin | cytosol | 1.17.4.1 | 6666666.58860.peg.2800 or 6666666.58860.peg.2799 | -
DGK1: Deoxyguanylate Kinase (dGMP:ATP) | ATP + dGMP <-> ADP + dGDP | cytosol | 2.7.4.12, 2.7.4.13, 2.7.4.8 | 6666666.58860.peg.3665 | -
ADK9: adenylate kinase (dGTP) | AMP + dGTP <-> ADP + dGDP | cytosol | - | 6666666.58860.peg.1040 | -
NDPK5: Nucleoside-Diphosphate Kinase (ATP:dGDP) | ATP + dGDP <-> ADP + dGTP | cytosol | 2.7.4.6 | 6666666.58860.peg.3915 | -
DURIK1: Deoxyuridine Kinase (ATP:Deoxyuridine) | ATP + Deoxyuridine -> ADP + dUMP + proton | cytosol | 2.7.1.145, 2.7.1.21 | 6666666.58860.peg.588 | -
TMDS: Thymidylate Synthase | dUMP + 5,10-Methylenetetrahydrofolate -> 7,8-Dihydrofolate + dTMP | cytosol | 2.1.1.45 | 6666666.58860.peg.3693 | -
DTMPK: DTMP Kinase | ATP + dTMP -> ADP + dTDP | cytosol | 2.7.4.12, 2.7.4.13, 2.7.4.9 | - | -
ADK10: adenylate kinase (dTTP) | AMP + dTTP <-> ADP + dTDP | cytosol | - | 6666666.58860.peg.1040 | -
NDPK4: Nucleoside-Diphosphate Kinase (ATP:dTDP) | ATP + dTDP <-> ADP + dTTP | cytosol | 2.7.4.6 | 6666666.58860.peg.3915 | -
URIDK3: ATP:dUMP Phosphotransferase | ATP + dUMP <-> ADP + dUDP | cytosol | - | 6666666.58860.peg.631 | -
ADK11: adenylate kinase (dUTP) | AMP + dUTP <-> ADP + dUDP | cytosol | - | 6666666.58860.peg.1040 | -
NDPK6: Nucleoside-Diphosphate Kinase (ATP:dUDP) | ATP + dUDP <-> ADP + dUTP | cytosol | 2.7.4.6 | 6666666.58860.peg.3915 | -
DURIPP: Deoxyuridine Phosphorylase | Deoxyuridine + hydrogenphosphate <-> 2-Deoxy-D-ribose 1-phosphate + uracil | cytosol | 2.4.2.1, 2.4.2.2, 2.4.2.3 | 6666666.58860.peg.1140 or 6666666.58860.peg.3419 | -
IMPD: IMP Dehydrogenase | Water + IMP + Nicotinamide adenine dinucleotide -> proton + Nicotinamide adenine dinucleotide - reduced + Xanthosine 5-phosphate | cytosol | 1.1.1.205 | 6666666.58860.peg.3498 or 6666666.58860.peg.4073 | -
GMPS2: GMP Synthase | ATP + L-glutamine + Water + Xanthosine 5-phosphate -> AMP + L-glutamate(1-) + GMP + 2 proton + Diphosphate | cytosol | 6.3.5.2 | 6666666.58860.peg.897 | -
GK1: Guanylate Kinase (GMP:ATP) | ATP + GMP <-> ADP + GDP | cytosol | 2.7.4.8 | 6666666.58860.peg.3665 | -
GK2: guanylate kinase (GMPdATP) | dATP + GMP <-> dADP + GDP | cytosol | 2.7.4.8 | 6666666.58860.peg.3665 | -
ADK7: adenylate kinase (dATP) | AMP + dATP <-> ADP + dADP | cytosol | - | 6666666.58860.peg.1040 | -
NDPK8: Nucleoside-Diphosphate Kinase (ATP:dADP) | ATP + dADP <-> ADP + dATP | cytosol | 2.7.4.6 | 6666666.58860.peg.3915 | -
r0345: ATP:AMP Phosphotransferase Ec:2.7.4.11 | ATP + dAMP(2-) <-> ADP + dADP | cytosol | - | 6666666.58860.peg.1040 | -
NTD9: 5-Nucleotidase (GMP) | GMP + Water -> Guanosine + hydrogenphosphate | cytosol | 3.1.3.5 | 6666666.58860.peg.514 or 6666666.58860.peg.2916 or 6666666.58860.peg.1890 or 6666666.58860.peg.515 | -
NTD10: 5-Nucleotidase (XMP) | Water + Xanthosine 5-phosphate -> hydrogenphosphate + xanthosine | cytosol | 3.1.3.5 | 6666666.58860.peg.514 or 6666666.58860.peg.2916 or 6666666.58860.peg.1890 or 6666666.58860.peg.515 | -
NDPK1: Nucleoside-Diphosphate Kinase (ATP:GDP) | ATP + GDP <-> ADP + GTP | cytosol | 2.7.4.6 | 6666666.58860.peg.3915 | -
NDPK2: Nucleoside-Diphosphate Kinase (ATP:UDP) | ATP + UDP <-> ADP + UTP | cytosol | 2.7.4.6 | 6666666.58860.peg.3915 | -
CTPS1: CTP Synthase (NH3) | ATP + Ammonium + UTP -> ADP + CTP + 2 proton + hydrogenphosphate | cytosol | 6.3.4.2 | 6666666.58860.peg.2704 | -
CYTDK4: UTPcytidine 5-phosphotransferase | Cytidine + UTP -> CMP + proton + UDP | cytosol | - | 6666666.58860.peg.3148 or 6666666.58860.peg.4366 | -
RNTR4: ribonucleoside-triphosphate reductase (UTP) | Reduced thioredoxin + UTP -> dUTP + Water + Oxidized thioredoxin | cytosol | 1.17.4.2 | 6666666.58860.peg.3650 | -
UTPATPT: Uridine triphosphate:AMP phosphotransferase | AMP + UTP <-> ADP + UDP | cytosol | - | 6666666.58860.peg.1040 | -
NTD6: 5-Nucleotidase (dAMP) | dAMP(2-) + Water -> 2-deoxyadenosine + hydrogenphosphate | cytosol | 3.1.3.5, 3.1.3.89 | 6666666.58860.peg.514 or 6666666.58860.peg.2916 or 6666666.58860.peg.1890 or 6666666.58860.peg.515 | -
NTD7: 5-Nucleotidase (AMP) | AMP + Water -> Adenosine + hydrogenphosphate | cytosol | 3.1.3.5 | 6666666.58860.peg.514 or 6666666.58860.peg.2916 or 6666666.58860.peg.1890 or 6666666.58860.peg.515 | -
NTD8: 5-Nucleotidase (dGMP) | dGMP + Water -> Deoxyguanosine + hydrogenphosphate | cytosol | 3.1.3.5, 3.1.3.89 | 6666666.58860.peg.514 or 6666666.58860.peg.2916 or 6666666.58860.peg.1890 or 6666666.58860.peg.515 | -
PPGPPDP: guanosine-3,5-bis(diphosphate) 3-diphosphatase | Water + Guanosine 3,5-bis(diphosphate) -> GDP + Diphosphate | cytosol | 3.1.7.2 | 6666666.58860.peg.697 | -
RNDR1: Ribonucleoside-Diphosphate Reductase (ADP) | ADP + Reduced thioredoxin -> dADP + Water + Oxidized thioredoxin | cytosol | 1.17.4.1 | 6666666.58860.peg.2800 or 6666666.58860.peg.2799 | -
RNDR2: Ribonucleoside-Diphosphate Reductase (GDP) | GDP + Reduced thioredoxin -> dGDP + Water + Oxidized thioredoxin | cytosol | 1.17.4.1 | 6666666.58860.peg.2800 or 6666666.58860.peg.2799 | -
RNDR4: Ribonucleoside-Diphosphate Reductase (UDP) | Reduced thioredoxin + UDP -> dUDP + Water + Oxidized thioredoxin | cytosol | 1.17.4.1 | 6666666.58860.peg.2800 or 6666666.58860.peg.2799 | -
RNTR1: ribonucleoside-triphosphate reductase (ATP) | ATP + Reduced thioredoxin -> dATP + Water + Oxidized thioredoxin | cytosol | 1.17.4.2 | 6666666.58860.peg.3650 | -
RNTR2: ribonucleoside-triphosphate reductase (GTP) | GTP + Reduced thioredoxin -> dGTP + Water + Oxidized thioredoxin | cytosol | 1.17.4.2 | 6666666.58860.peg.3650 | -
SADT: Sulfate Adenylyltransferase | ATP + proton + sulfate -> 5-adenylyl sulfate(2-) + Diphosphate | cytosol | 2.7.7.4 | 6666666.58860.peg.1669 or 6666666.58860.peg.1670 | -
ADSK: Adenylyl-Sulfate Kinase | 5-adenylyl sulfate(2-) + ATP -> ADP + proton + Phosphoadenosine phosphosulfate | cytosol | 2.7.1.25 | 6666666.58860.peg.1668 | -
TMDK1: Thymidine Kinase (ATP:Thymidine) | ATP + Thymidine -> ADP + dTMP + proton | cytosol | 2.7.1.145, 2.7.1.21 | 6666666.58860.peg.588 | -
UMPK: UMP Kinase | ATP + UMP <-> ADP + UDP | cytosol | 2.7.4.14, 2.7.4.22, 2.7.4.4 | 272559.17.peg.615 | -
CYTDK3: ITPcytidine 5-phosphotransferase | Cytidine + ITP(3-) -> CMP + proton + IDP(3-) | cytosol | - | 6666666.58860.peg.3763 or 6666666.58860.peg.3705 | -
NDPK9: Nucleoside-Diphosphate Kinase (ATP:IDP) | ATP + IDP(3-) <-> ADP + ITP(3-) | cytosol | 2.7.4.6 | 6666666.58860.peg.3915 | -

Genes: 6666666.58860.peg.3563, 6666666.58860.peg.2916, 6666666.58860.peg.1890, 6666666.58860.peg.1040, 6666666.58860.peg.4304, 6666666.58860.peg.1668, 6666666.58860.peg.3385, 6666666.58860.peg.2546, 6666666.58860.peg.1666, 6666666.58860.peg.2704, 6666666.58860.peg.3148, 6666666.58860.peg.4366, 6666666.58860.peg.3763, 6666666.58860.peg.3705, 6666666.58860.peg.3665, 6666666.58860.peg.588, 6666666.58860.peg.1140, 6666666.58860.peg.3419, 6666666.58860.peg.897, 6666666.58860.peg.3498, 6666666.58860.peg.4073, 6666666.58860.peg.3915, 6666666.58860.peg.514, 6666666.58860.peg.515, 6666666.58860.peg.697, 6666666.58860.peg.2800, 6666666.58860.peg.2799, 6666666.58860.peg.3650, 6666666.58860.peg.1669, 6666666.58860.peg.1670, 6666666.58860.peg.3693, 272559.17.peg.615, 6666666.58860.peg.631